One subsystem of dec_sp_cf (Porthmeus/MeMoMe), a genome-scale metabolic model of an organism or community that the file does not name: 3 reactions.

1. 15-methyl-3-oxo-hexa-decanoyl-ACP:NADP+ oxidoreductase, EC 1.1.1.0
   15-methyl-3-oxo-hexa-decanoyl-ACP + NADPH + H+ <-> 15-methyl-3-hydroxy-hexa-decanoyl-ACP + NADP  (cytosol)

2. 14-methyl-3-oxo-hexa-decanoyl-ACP:NADP+ oxidoreductase, EC 1.1.1.0
   NADPH + 14-methyl-3-oxo-hexa-decanoyl-ACP + H+ <-> 14-methyl-3-hydroxy-hexa-decanoyl-ACP + NADP  (cytosol)

3. hexadecanoyl-ACP:[acyl-carrier-protein] transferase
   hexadecanoyl-acp + CoA <-> Palmitoyl-CoA + ACP  (cytosol)

Subsystem: (76.2) Fatty acid biosynthesis- C16